Biosynthesis of various plant secondary metabolites - Streptococcus pyogenes M1 476 (serotype M1)
KEGG pathway spym00999
Organism: Streptococcus pyogenes M1 476 (serotype M1) (Prokaryotes > Bacteria > Bacilli > Streptococcus)
Projected from a reference pathway through KEGG orthologs, so not all of it need apply to this organism.
Only part of this genome's gene assignments is listed here.
Class: Metabolism > Biosynthesis of other secondary metabolites

Reactions
  L-Methionine => S-Adenosyl-L-methionine. Orthophosphate + Diphosphate + S-Adenosyl-L-methionine <=> ATP + L-Methionine + H2O (R00177, EC 2.5.1.6). Catalysed by S-adenosylmethionine synthetase: metK1 (M1GAS476_0504), metK2 (M1GAS476_1170).
  3-Dehydroshikimate => 3,5-Dehydroshikimate. 3-Dehydroshikimate + NADP+ <=> 3,5-Dehydroshikimate + NADPH + H+ (R12885, EC 1.1.1.25). Catalysed by shikimate dehydrogenase: aroE (M1GAS476_0500).
